A KEGG organism pathway
Organism: Alcaligenes aquatilis (Prokaryotes > Bacteria > Betaproteobacteria > Alcaligenes)
Projected from a reference pathway through KEGG orthologs, so not all of it need apply to this organism.
Only part of this genome's gene assignments is listed here.

## Reaction sequence 1 (genes listed for only part of it)
Step 1: Nitrate => Nitrite. Reaction R00798.
Step 2: Nitrite => Nitric oxide. Nitric oxide + H2O + Ferricytochrome c <=> Nitrite + Ferrocytochrome c + H+ (R00783, EC 1.7.2.1). Catalysed by nitrite reductase (NO-forming): nirK (D3M96_17065); nitrite reductase (NO-forming) / hydroxylamine reductase: D3M96_12100. Alternatively: Nitric oxide + H2O + Oxidized azurin <=> Nitrite + Reduced azurin + H+ (R00785, EC 1.7.2.1). Catalysed by nitrite reductase (NO-forming): nirK; nitrite reductase (NO-forming) / hydroxylamine reductase: D3M96_12100.
Step 3: Nitric oxide => Nitrous oxide. 2 Nitric oxide + 2 Ferrocytochrome c + 2 H+ <=> Nitrous oxide + 2 Ferricytochrome c + H2O (R00294, EC 1.7.2.5). Catalysed by nitric oxide reductase subunit B: D3M96_17095.
Step 4: Nitrous oxide => Nitrogen. Nitrogen + 2 Ferricytochrome c + H2O <=> Nitrous oxide + 2 Ferrocytochrome c + 2 H+ (R02804, EC 1.7.2.4). Catalysed by nitrous-oxide reductase: nosZ (D3M96_18130).

Name of this pathway: Nitrogen cycle - Alcaligenes aquatilis
KEGG pathway aaqu01310
Class: Pathway map
